Fatty acid biosynthesis - Bacillus anthracis SVA11
KEGG pathway bans00061
Organism: Bacillus anthracis SVA11 (Prokaryotes > Bacteria > Bacilli > Bacillus)
Derived from the reference map by orthology, which does not show that the pathway is active here.
Class: Metabolism > Lipid metabolism

[Fatty acid biosynthesis, elongation (module M00083, complete in this genome)]
Step 1: Acetyl-[acyl-carrier protein] + Malonyl-[acyl-carrier protein] => Acetoacetyl-[acp]. Acetyl-[acyl-carrier protein] + Malonyl-[acyl-carrier protein] <=> Acetoacetyl-[acp] + CO2 + Acyl-carrier protein (R04355, EC 2.3.1.179). Catalysed by 3-oxoacyl-[acyl-carrier-protein] synthase II: BAPAT_1117.
Step 2: Acetoacetyl-[acp] <=> (3R)-3-Hydroxybutanoyl-[acyl-carrier protein]. (3R)-3-Hydroxybutanoyl-[acyl-carrier protein] + NADP+ <=> Acetoacetyl-[acp] + NADPH + H+ (R04533, EC 1.1.1.100). Catalysed by 3-oxoacyl-[acyl-carrier protein] reductase: BAPAT_0169, BAPAT_1761, BAPAT_3074, BAPAT_3458, BAPAT_3758, BAPAT_3823, BAPAT_4673.
Step 3: (3R)-3-Hydroxybutanoyl-[acyl-carrier protein] <=> But-2-enoyl-[acyl-carrier protein]. (3R)-3-Hydroxybutanoyl-[acyl-carrier protein] <=> But-2-enoyl-[acyl-carrier protein] + H2O (R04428, EC 4.2.1.59). Catalysed by 3-hydroxyacyl-[acyl-carrier-protein] dehydratase: BAPAT_2784, BAPAT_5279.
Step 4: But-2-enoyl-[acyl-carrier protein] <=> Butyryl-[acp]. Butyryl-[acp] + NAD+ <=> But-2-enoyl-[acyl-carrier protein] + NADH + H+ (R04429, EC 1.3.1.9). Catalysed by enoyl-[acyl-carrier protein] reductase I: BAPAT_1161. Alternatively: Butyryl-[acp] + NADP+ <=> But-2-enoyl-[acyl-carrier protein] + NADPH + H+ (R04430, EC 1.3.1.10). Catalysed by enoyl-[acyl-carrier protein] reductase I: BAPAT_1161.
Step 5: Butyryl-[acp] + Malonyl-[acyl-carrier protein] => 3-Oxohexanoyl-[acp]. Butyryl-[acp] + Malonyl-[acyl-carrier protein] <=> 3-Oxohexanoyl-[acp] + CO2 + Acyl-carrier protein (R04952, EC 2.3.1.179). Catalysed by 3-oxoacyl-[acyl-carrier-protein] synthase II: BAPAT_1117.
Step 6: 3-Oxohexanoyl-[acp] <=> (3R)-3-Hydroxyhexanoyl-[acyl-carrier protein]. (3R)-3-Hydroxyhexanoyl-[acyl-carrier protein] + NADP+ <=> 3-Oxohexanoyl-[acp] + NADPH + H+ (R04953, EC 1.1.1.100). Catalysed by 3-oxoacyl-[acyl-carrier protein] reductase: BAPAT_0169, BAPAT_1761, BAPAT_3074, BAPAT_3458, BAPAT_3758, BAPAT_3823, BAPAT_4673.
Step 7: (3R)-3-Hydroxyhexanoyl-[acyl-carrier protein] <=> trans-Hex-2-enoyl-[acp]. (3R)-3-Hydroxyhexanoyl-[acyl-carrier protein] <=> trans-Hex-2-enoyl-[acp] + H2O (R04954, EC 4.2.1.59). Catalysed by 3-hydroxyacyl-[acyl-carrier-protein] dehydratase: BAPAT_2784, BAPAT_5279.
Step 8: trans-Hex-2-enoyl-[acp] <=> Hexanoyl-[acp]. Hexanoyl-[acp] + NAD+ <=> trans-Hex-2-enoyl-[acp] + NADH + H+ (R04955, EC 1.3.1.9). Catalysed by enoyl-[acyl-carrier protein] reductase I: BAPAT_1161. Alternatively: Hexanoyl-[acp] + NADP+ <=> trans-Hex-2-enoyl-[acp] + NADPH + H+ (R04956, EC 1.3.1.10). Catalysed by enoyl-[acyl-carrier protein] reductase I: BAPAT_1161.
Step 9: Hexanoyl-[acp] + Malonyl-[acyl-carrier protein] => 3-Oxooctanoyl-[acp]. Hexanoyl-[acp] + Malonyl-[acyl-carrier protein] <=> 3-Oxooctanoyl-[acp] + CO2 + Acyl-carrier protein (R04957, EC 2.3.1.179). Catalysed by 3-oxoacyl-[acyl-carrier-protein] synthase II: BAPAT_1117.
Step 10: 3-Oxooctanoyl-[acp] <=> (3R)-3-Hydroxyoctanoyl-[acyl-carrier protein]. (3R)-3-Hydroxyoctanoyl-[acyl-carrier protein] + NADP+ <=> 3-Oxooctanoyl-[acp] + NADPH + H+ (R04536, EC 1.1.1.100). Catalysed by 3-oxoacyl-[acyl-carrier protein] reductase: BAPAT_0169, BAPAT_1761, BAPAT_3074, BAPAT_3458, BAPAT_3758, BAPAT_3823, BAPAT_4673.
Step 11: (3R)-3-Hydroxyoctanoyl-[acyl-carrier protein] <=> trans-Oct-2-enoyl-[acp]. (3R)-3-Hydroxyoctanoyl-[acyl-carrier protein] <=> trans-Oct-2-enoyl-[acp] + H2O (R04537, EC 4.2.1.59). Catalysed by 3-hydroxyacyl-[acyl-carrier-protein] dehydratase: BAPAT_2784, BAPAT_5279.
Step 12: trans-Oct-2-enoyl-[acp] <=> Octanoyl-[acp]. Octanoyl-[acp] + NAD+ <=> trans-Oct-2-enoyl-[acp] + NADH + H+ (R04958, EC 1.3.1.9). Catalysed by enoyl-[acyl-carrier protein] reductase I: BAPAT_1161. Alternatively: Octanoyl-[acp] + NADP+ <=> trans-Oct-2-enoyl-[acp] + NADPH + H+ (R04959, EC 1.3.1.10). Catalysed by enoyl-[acyl-carrier protein] reductase I: BAPAT_1161.
Step 13: Octanoyl-[acp] + Malonyl-[acyl-carrier protein] => 3-Oxodecanoyl-[acp]. Octanoyl-[acp] + Malonyl-[acyl-carrier protein] <=> 3-Oxodecanoyl-[acp] + CO2 + Acyl-carrier protein (R04960, EC 2.3.1.179). Catalysed by 3-oxoacyl-[acyl-carrier-protein] synthase II: BAPAT_1117.
Step 14: 3-Oxodecanoyl-[acp] <=> (3R)-3-Hydroxydecanoyl-[acyl-carrier protein]. (3R)-3-Hydroxydecanoyl-[acyl-carrier protein] + NADP+ <=> 3-Oxodecanoyl-[acp] + NADPH (R04534, EC 1.1.1.100). Catalysed by 3-oxoacyl-[acyl-carrier protein] reductase: BAPAT_0169, BAPAT_1761, BAPAT_3074, BAPAT_3458, BAPAT_3758, BAPAT_3823, BAPAT_4673.
Step 15: (3R)-3-Hydroxydecanoyl-[acyl-carrier protein] <=> trans-Dec-2-enoyl-[acp]. (3R)-3-Hydroxydecanoyl-[acyl-carrier protein] <=> trans-Dec-2-enoyl-[acp] + H2O (R04535, EC 4.2.1.59). Catalysed by 3-hydroxyacyl-[acyl-carrier-protein] dehydratase: BAPAT_2784, BAPAT_5279.
Step 16: trans-Dec-2-enoyl-[acp] <=> Decanoyl-[acp]. Decanoyl-[acp] + NAD+ <=> trans-Dec-2-enoyl-[acp] + NADH + H+ (R04961, EC 1.3.1.9). Catalysed by enoyl-[acyl-carrier protein] reductase I: BAPAT_1161. Alternatively: Decanoyl-[acp] + NADP+ <=> trans-Dec-2-enoyl-[acp] + NADPH + H+ (R04962, EC 1.3.1.10). Catalysed by enoyl-[acyl-carrier protein] reductase I: BAPAT_1161.
Step 17: Decanoyl-[acp] + Malonyl-[acyl-carrier protein] => 3-Oxododecanoyl-[acp]. Decanoyl-[acp] + Malonyl-[acyl-carrier protein] <=> 3-Oxododecanoyl-[acp] + CO2 + Acyl-carrier protein (R04963, EC 2.3.1.179). Catalysed by 3-oxoacyl-[acyl-carrier-protein] synthase II: BAPAT_1117.
Step 18: 3-Oxododecanoyl-[acp] <=> (3R)-3-Hydroxydodecanoyl-[acyl-carrier protein]. (3R)-3-Hydroxydodecanoyl-[acyl-carrier protein] + NADP+ <=> 3-Oxododecanoyl-[acp] + NADPH + H+ (R04964, EC 1.1.1.100). Catalysed by 3-oxoacyl-[acyl-carrier protein] reductase: BAPAT_0169, BAPAT_1761, BAPAT_3074, BAPAT_3458, BAPAT_3758, BAPAT_3823, BAPAT_4673.
Step 19: (3R)-3-Hydroxydodecanoyl-[acyl-carrier protein] <=> trans-Dodec-2-enoyl-[acp]. (3R)-3-Hydroxydodecanoyl-[acyl-carrier protein] <=> trans-Dodec-2-enoyl-[acp] + H2O (R04965, EC 4.2.1.59). Catalysed by 3-hydroxyacyl-[acyl-carrier-protein] dehydratase: BAPAT_2784, BAPAT_5279.
Step 20: trans-Dodec-2-enoyl-[acp] <=> Dodecanoyl-[acyl-carrier protein]. Dodecanoyl-[acyl-carrier protein] + NAD+ <=> trans-Dodec-2-enoyl-[acp] + NADH + H+ (R04724, EC 1.3.1.9). Catalysed by enoyl-[acyl-carrier protein] reductase I: BAPAT_1161. Alternatively: Dodecanoyl-[acyl-carrier protein] + NADP+ <=> trans-Dodec-2-enoyl-[acp] + NADPH + H+ (R04725, EC 1.3.1.10). Catalysed by enoyl-[acyl-carrier protein] reductase I: BAPAT_1161.
Step 21: Dodecanoyl-[acyl-carrier protein] + Malonyl-[acyl-carrier protein] => 3-Oxotetradecanoyl-[acp]. Dodecanoyl-[acyl-carrier protein] + Malonyl-[acyl-carrier protein] <=> 3-Oxotetradecanoyl-[acp] + CO2 + Acyl-carrier protein (R04726, EC 2.3.1.179). Catalysed by 3-oxoacyl-[acyl-carrier-protein] synthase II: BAPAT_1117.
Step 22: 3-Oxotetradecanoyl-[acp] <=> (3R)-3-Hydroxytetradecanoyl-[acyl-carrier protein]. (3R)-3-Hydroxytetradecanoyl-[acyl-carrier protein] + NADP+ <=> 3-Oxotetradecanoyl-[acp] + NADPH + H+ (R04566, EC 1.1.1.100). Catalysed by 3-oxoacyl-[acyl-carrier protein] reductase: BAPAT_0169, BAPAT_1761, BAPAT_3074, BAPAT_3458, BAPAT_3758, BAPAT_3823, BAPAT_4673.
Step 23: (3R)-3-Hydroxytetradecanoyl-[acyl-carrier protein] <=> trans-Tetradec-2-enoyl-[acp]. (3R)-3-Hydroxytetradecanoyl-[acyl-carrier protein] <=> trans-Tetradec-2-enoyl-[acp] + H2O (R04568, EC 4.2.1.59). Catalysed by 3-hydroxyacyl-[acyl-carrier-protein] dehydratase: BAPAT_2784, BAPAT_5279.
Step 24: trans-Tetradec-2-enoyl-[acp] <=> Tetradecanoyl-[acp]. Tetradecanoyl-[acp] + NAD+ <=> trans-Tetradec-2-enoyl-[acp] + NADH + H+ (R04966, EC 1.3.1.9). Catalysed by enoyl-[acyl-carrier protein] reductase I: BAPAT_1161. Alternatively: Tetradecanoyl-[acp] + NADP+ <=> trans-Tetradec-2-enoyl-[acp] + NADPH + H+ (R04967, EC 1.3.1.10). Catalysed by enoyl-[acyl-carrier protein] reductase I: BAPAT_1161.
Step 25: Tetradecanoyl-[acp] + Malonyl-[acyl-carrier protein] => 3-Oxohexadecanoyl-[acp]. Tetradecanoyl-[acp] + Malonyl-[acyl-carrier protein] <=> 3-Oxohexadecanoyl-[acp] + CO2 + Acyl-carrier protein (R04968, EC 2.3.1.179). Catalysed by 3-oxoacyl-[acyl-carrier-protein] synthase II: BAPAT_1117.
Step 26: 3-Oxohexadecanoyl-[acp] <=> (3R)-3-Hydroxypalmitoyl-[acyl-carrier protein]. (3R)-3-Hydroxypalmitoyl-[acyl-carrier protein] + NADP+ <=> 3-Oxohexadecanoyl-[acp] + NADPH + H+ (R04543, EC 1.1.1.100). Catalysed by 3-oxoacyl-[acyl-carrier protein] reductase: BAPAT_0169, BAPAT_1761, BAPAT_3074, BAPAT_3458, BAPAT_3758, BAPAT_3823, BAPAT_4673.
Step 27: (3R)-3-Hydroxypalmitoyl-[acyl-carrier protein] <=> trans-Hexadec-2-enoyl-[acp]. (3R)-3-Hydroxypalmitoyl-[acyl-carrier protein] <=> trans-Hexadec-2-enoyl-[acp] + H2O (R04544, EC 4.2.1.59). Catalysed by 3-hydroxyacyl-[acyl-carrier-protein] dehydratase: BAPAT_2784, BAPAT_5279.
Step 28: trans-Hexadec-2-enoyl-[acp] <=> Hexadecanoyl-[acp]. Hexadecanoyl-[acp] + NAD+ <=> trans-Hexadec-2-enoyl-[acp] + NADH + H+ (R04969, EC 1.3.1.9). Catalysed by enoyl-[acyl-carrier protein] reductase I: BAPAT_1161. Alternatively: Hexadecanoyl-[acp] + NADP+ <=> trans-Hexadec-2-enoyl-[acp] + NADPH + H+ (R04970, EC 1.3.1.10). Catalysed by enoyl-[acyl-carrier protein] reductase I: BAPAT_1161.

[Fatty acid biosynthesis, initiation (module M00082, complete in this genome)]
Step 1: Acetyl-CoA <=> Malonyl-CoA. ATP + Acetyl-CoA + HCO3- <=> ADP + Orthophosphate + Malonyl-CoA (R00742, EC 6.4.1.2). Catalysed by acetyl-CoA carboxylase, biotin carboxylase subunit: BAPAT_2442, BAPAT_4227; acetyl-CoA carboxylase carboxyl transferase subunit alpha: BAPAT_4646; acetyl-CoA carboxylase carboxyl transferase subunit beta: BAPAT_4647; acetyl-CoA carboxylase biotin carboxyl carrier protein: BAPAT_2443, BAPAT_4228.
Step 2: Malonyl-CoA => Malonyl-[acyl-carrier protein]. Malonyl-CoA + Acyl-carrier protein <=> CoA + Malonyl-[acyl-carrier protein] (R01626, EC 2.3.1.39). Catalysed by [acyl-carrier-protein] S-malonyltransferase: BAPAT_3824.
Step 3: From the substrate of step 1: Acetyl-CoA => Acetyl-[acyl-carrier protein]. Reaction R01624. No gene is listed for this step.
Step 4: Acetyl-[acyl-carrier protein] + Malonyl-[acyl-carrier protein] => Acetoacetyl-[acp]. Reaction R04355 (BAPAT_1117), as in step 1 of module M00083.
* Alternative to steps 3-4: Acetyl-CoA + Malonyl-[acyl-carrier protein] => Acetoacetyl-[acp]. Acetyl-CoA + Malonyl-[acyl-carrier protein] <=> Acetoacetyl-[acp] + CoA + CO2 (R10707, EC 2.3.1.180). Catalysed by 3-oxoacyl-[acyl-carrier-protein] synthase III: BAPAT_1116, BAPAT_1740, BAPAT_1844, BAPAT_3114.

[Further reactions]
* Hexadecanoic acid => Palmitoyl-CoA. ATP + Hexadecanoic acid + CoA <=> AMP + Palmitoyl-CoA + Diphosphate (R01280, EC 6.2.1.3). Catalysed by long-chain-fatty-acid---CoA ligase: BAPAT_1035, BAPAT_4571.
* Acyl-[acyl-carrier protein] + Malonyl-[acyl-carrier protein] => 3-Oxoacyl-[acyl-carrier protein]. Acyl-[acyl-carrier protein] + Malonyl-[acyl-carrier protein] <=> 3-Oxoacyl-[acyl-carrier protein] + CO2 + Acyl-carrier protein (R02768, EC 2.3.1.179). Catalysed by 3-oxoacyl-[acyl-carrier-protein] synthase II: BAPAT_1117.
* 3-Oxoacyl-[acyl-carrier protein] <=> (3R)-3-Hydroxyacyl-[acyl-carrier protein]. (3R)-3-Hydroxyacyl-[acyl-carrier protein] + NADP+ <=> 3-Oxoacyl-[acyl-carrier protein] + NADPH + H+ (R02767, EC 1.1.1.100). Catalysed by 3-oxoacyl-[acyl-carrier protein] reductase: BAPAT_0169, BAPAT_1761, BAPAT_3074, BAPAT_3458, BAPAT_3758, BAPAT_3823, BAPAT_4673.
* (3R)-3-Hydroxyacyl-[acyl-carrier protein] <=> trans-2,3-Dehydroacyl-[acyl-carrier protein]. (3R)-3-Hydroxyacyl-[acyl-carrier protein] <=> trans-2,3-Dehydroacyl-[acyl-carrier protein] + H2O (R10208, EC 4.2.1.59). Catalysed by 3-hydroxyacyl-[acyl-carrier-protein] dehydratase: BAPAT_2784, BAPAT_5279.
* trans-2,3-Dehydroacyl-[acyl-carrier protein] <=> Acyl-[acyl-carrier protein]. Acyl-[acyl-carrier protein] + NAD+ <=> trans-2,3-Dehydroacyl-[acyl-carrier protein] + NADH + H+ (R01403, EC 1.3.1.9). Catalysed by enoyl-[acyl-carrier protein] reductase I: BAPAT_1161.
* trans-2,3-Dehydroacyl-[acyl-carrier protein] <=> Acyl-[acyl-carrier protein]. Acyl-[acyl-carrier protein] + NADP+ <=> trans-2,3-Dehydroacyl-[acyl-carrier protein] + NADPH + H+ (R01404, EC 1.3.1.10). Catalysed by enoyl-[acyl-carrier protein] reductase I: BAPAT_1161.
* Hexadecanoyl-[acp] + Malonyl-[acyl-carrier protein] => 3-Oxostearoyl-[acp]. Hexadecanoyl-[acp] + Malonyl-[acyl-carrier protein] <=> 3-Oxostearoyl-[acp] + Acyl-carrier protein + CO2 (R07762, EC 2.3.1.179). Catalysed by 3-oxoacyl-[acyl-carrier-protein] synthase II: BAPAT_1117.
* 3-Oxostearoyl-[acp] <=> (3R)-3-Hydroxyoctadecanoyl-[acyl-carrier protein]. 3-Oxostearoyl-[acp] + NADPH + H+ <=> (3R)-3-Hydroxyoctadecanoyl-[acyl-carrier protein] + NADP+ (R07763, EC 1.1.1.100). Catalysed by 3-oxoacyl-[acyl-carrier protein] reductase: BAPAT_0169, BAPAT_1761, BAPAT_3074, BAPAT_3458, BAPAT_3758, BAPAT_3823, BAPAT_4673.
* (3R)-3-Hydroxyoctadecanoyl-[acyl-carrier protein] <=> (2E)-Octadecenoyl-[acp]. (3R)-3-Hydroxyoctadecanoyl-[acyl-carrier protein] <=> (2E)-Octadecenoyl-[acp] + H2O (R07764, EC 2.3.1.-, 4.2.1.-). Catalysed by 3-hydroxyacyl-[acyl-carrier-protein] dehydratase: BAPAT_2784, BAPAT_5279.
* (2E)-Octadecenoyl-[acp] <=> Octadecanoyl-[acyl-carrier protein]. (2E)-Octadecenoyl-[acp] + NADH + H+ <=> Octadecanoyl-[acyl-carrier protein] + NAD+ (R07765, EC 1.3.1.9). Catalysed by enoyl-[acyl-carrier protein] reductase I: BAPAT_1161.
* Long-chain fatty acid => Long-chain acyl-CoA. ATP + Long-chain fatty acid + CoA <=> AMP + Diphosphate + Long-chain acyl-CoA (R00390, EC 6.2.1.3). Catalysed by long-chain-fatty-acid---CoA ligase: BAPAT_1035, BAPAT_4571.

[Other genes on the map]
* BAPAT_3822: acyl carrier protein [K02078]

[Modules complete in this genome]
* beta-Oxidation, acyl-CoA synthesis (M00086)
* Fatty acid biosynthesis, initiation (M00082)
* Fatty acid biosynthesis, elongation (M00083)
